eh1_transposed_filled_constrained (YahyaFarooqi/AntiGEM): genome-scale metabolic model of Bacillus subtilis subsp. subtilis str. 168
File eh1_transposed_filled_constrained.xml in the GitHub repository YahyaFarooqi/AntiGEM.

The model has 349 reactions, 357 metabolites and 342 genes. Metabolites by compartment: cytosol 337, extracellular space 20.
The model file names no subsystems; reactions are grouped by the subsystem or pathway that their identifiers have in BiGG, VMH, KEGG or MetaCyc, so a group may be only a fragment of its pathway.

Subsystems (reactions, genes):
- Nucleotide Salvage Pathway: 29, 21
- Lipids: 28, 21
- Cofactor and Prosthetic Group Biosynthesis: 24, 24
- Membrane Lipid Metabolism: 17, 10
- Purine and Pyrimidine Biosynthesis: 17, 16
- Cell Envelope Biosynthesis: 17, 18
- Exchange and demand reactions: 16, 0
- Valine, leucine, and isoleucine metabolism: 15, 14
- Tyrosine, Tryptophan, and Phenylalanine Metabolism: 12, 13
- Transport: 11, 16
- Arginine and proline metabolism: 11, 16
- Amino acids and related molecules: 9, 10
- Threonine and Lysine Metabolism: 9, 11
- Cell wall: 9, 13
- Folate Metabolism: 8, 10
- Transport, extracellular: 8, 3
- Alternate Carbon Metabolism: 8, 10
- Methionine Metabolism: 7, 6
- Fatty acid synthesis: 7, 9
- Citric Acid Cycle: 6, 10
- Histidine metabolism: 6, 6
- Pentose phosphate pathway: 6, 4
- Glycolysis / Gluconeogenesis: 5, 6
- Fatty Acid Degradation: 5, 9
- Alanine and Aspartate Metabolism: 4, 6
- Glycine and Serine Metabolism: 4, 4
- Nucleotides and nucleic acids: 4, 6
- Membrane bioenergetics: 3, 10
- Glyoxylate and dicarboxylate metabolism: 3, 5
- Valine, leucine and isoleucine degradation: 3, 4
- Pyruvate metabolism: 2, 2
- Coenzymes and prosthetic groups: 2, 2
- Biomass and maintenance functions: 2, 0
- Oxidative Phosphorylation: 2, 12
- Nucleotide Metabolism: 2, 2
- Terpenoid backbone biosynthesis: 2, 0
- Teichoic acid biosynthesis: 2, 3
- Glutamate metabolism: 2, 3
- Anaplerotic Reactions: 2, 2
- Ubiquinone and other terpenoid-quinone biosynthesis: 1, 1
- Methane metabolism: 1, 4
- Fructose and mannose metabolism: 1, 2
- Carbohydrate Metabolism: 1, 1
- Sulfur metabolism: 1, 1
- Alternate Carbon, Butanediol Metabolism: 1, 7
- Purine metabolism (De novo): 1, 2
- Glycerolipid metabolism: 1, 2
- ROS Detoxification: 1, 3
- Cholesterol metabolism: 1, 0
- Purine metabolism: 1, 1
- Folate biosynthesis: 1, 1
- Butanoate metabolism: 1, 0
- Glycerophospholipid metabolism: 1, 1
- Pyrimidine metabolism: 1, 1
- Nucleotides: 1, 1
- Carbohydrates and related molecules: 1, 3
- Photorespiration/Glyoxylate Degredation: 1, 2
- Phosphate and sulfur: 1, 2
- Aminosugars metabolism: 1, 2

Biomass reaction B subtilis biomass  demand: 0.000367 10-Formyltetrahydrofolate + 0.266902 L-Alanine + 0.00467 AMP + 0.193021 L-Arginine + 0.147987 L-Asparagine + 0.148014 L-Aspartate + 105.053 ATP + 0.003205 Calcium + 5e-06 Cardiolipin B subtilis + 0.000251 CDP + 0.001042 CMP + 0.038902 CTP + 0.05699 L-Cysteine + 0.00011 Diglucosyl 1 2 diacylglycerol + 0.022982 DATP + 0.01738 DCTP + 0.017398 DGTP + 0.022899 DTTP + 0.00345 Iron (Fe3+) + 0.00018 GDP + 0.260335 L-Glutamine + 0.260378 L-Glutamate + 0.408288 Glycine + 0.000503 GMP + 0.003624 Glycerol teichoic acid n45 unlinked unsubstituted + 0.002347 Glycerol teichoic acid n45 unlinked D ala substituted + 0.001819 Glycerol teichoic acid n45 unlinked glucose substituted + 0.062667 GTP + 105 H2O + 0.081739 L-Histidine + 0.269905 L-Isoleucine + 0.706312 Potassium + 0.346445 L-Leucine + 7e-06 Lipoteichoic acid n24 linked glucose substituted + 6e-06 Lipoteichoic acid n24 linked N acetyl D glucosamine + 1.8e-05 Lipoteichoic acid n24 linked D alanine substituted + 1.5e-05 Lipoteichoic acid n24 linked unsubstituted + 0.323093 L-Lysine + 2.2e-05 Lysylphophatidylglycerol + 8.6e-05 Monoglucosyl 1 2 diacylglycerol + 0.113326 L-Methionine + 0.101714 Magnesium + 0.000266 Menaquinol 7 + 0.016164 Nicotinamide adenine dinucleotide + 0.000934 Nicotinamide adenine dinucleotide phosphate + 0.000216 Nicotinamide adenine dinucleotide phosphate - reduced + 0.101817 Peptidoglycan subunit of Bacillus subtilis + 0.000176 Phosphatidylglycerol B subtils + 0.175939 L-Phenylalanine + 0.000918 Diphosphate + 0.160642 L-Proline + 0.00056 Phosphatidylethanolamine B subtilis + 0.216213 L-Serine + 6.6e-05 Triglucosyl 1 2 diacylglycerol + 0.003112 Minor teichoic acid acetylgalactosamine glucose phosphate n30 + 0.186317 L-Threonine + 0.054336 L-Tryptophan + 0.110824 L-Tyrosine + 0.041501 UTP + 0.306734 L-Valine => 104.997 ADP + 105 H+ + 104.986 Phosphate